One subsystem of Tissue (WalhoutLab/eFPA), a genome-scale metabolic model of an organism or community that the file does not name: 6 reactions and 10 genes.

1. RC01844_I, EC 2.7.1.14
   ATP + sedoheptulose <=> ADP + H+ + Sedoheptulose 7-phosphate  (cytosol)
   Genes: T25C8.1_I

2. RC01843_I, EC 2.7.1.11
   ATP + Sedoheptulose 7-phosphate => ADP + H+ + Sedoheptulose 1,7-bisphosphate  (cytosol)
   Genes: pfk-1.2_I or pfk-1.1_I

3. RC01829_I, EC 4.1.2.13
   Sedoheptulose 1,7-bisphosphate <=> Dihydroxyacetone phosphate + D-Erythrose 4-phosphate  (cytosol)
   Genes: aldo-2_I or aldo-1_I

4. RC01844_X, EC 2.7.1.14
   ATP + sedoheptulose <=> ADP + H+ + Sedoheptulose 7-phosphate  (cytosol)
   Genes: T25C8.1_X

5. RC01843_X, EC 2.7.1.11
   ATP + Sedoheptulose 7-phosphate => ADP + H+ + Sedoheptulose 1,7-bisphosphate  (cytosol)
   Genes: pfk-1.2_X or pfk-1.1_X

6. RC01829_X, EC 4.1.2.13
   Sedoheptulose 1,7-bisphosphate <=> Dihydroxyacetone phosphate + D-Erythrose 4-phosphate  (cytosol)
   Genes: aldo-2_X or aldo-1_X

Genes: aldo-2_I, aldo-1_I, aldo-2_X, aldo-1_X, pfk-1.2_I, pfk-1.1_I, pfk-1.2_X, pfk-1.1_X, T25C8.1_I, T25C8.1_X

Subsystem: Pentose phosphate pathway (indirect)